One subsystem of output (mishakula-group/BioEMMA_article), a genome-scale metabolic model of an organism or community that the file does not name: 44 reactions and 12 genes.

1. Succinate:CoA ligase (ADP-forming), EC 6.2.1.5
   ATP + CoA + Succinate <=> Phosphate + ADP + Succinyl-CoA  (cytosol)
   Genes: GJPNBCKF_03643 and GJPNBCKF_03644

2. Succinyl-CoA:acetyl-CoA C-acyltransferase, EC 2.3.1.16
   CoA + 3-Oxoadipyl-CoA => Acetyl-CoA + Succinyl-CoA  (cytosol)
   Genes: GJPNBCKF_00898 or GJPNBCKF_00947 or GJPNBCKF_01068 or GJPNBCKF_03123 or GJPNBCKF_03967

3. (S)-3-Hydroxybutanoyl-CoA:NAD+ oxidoreductase, EC 1.1.1.35
   NAD + (S)-3-Hydroxybutyryl-CoA <=> H+ + NADH + Acetoacetyl-CoA  (cytosol)
   Genes: (GJPNBCKF_01067 or GJPNBCKF_03124) and GJPNBCKF_03969

4. Itaconate:CoA ligase (ADP-forming), EC 6.2.1.5
   H+ + ATP + CoA + Itaconate <=> Phosphate + ADP + Itaconyl-CoA  (cytosol)
   Genes: GJPNBCKF_03643 and GJPNBCKF_03644

5. 3-Hydroxypropionyl-CoA hydro-lyase, EC 4.2.1.17
   3-Hydroxypropanoyl-CoA <=> H2O + Acrylyl-CoA  (cytosol)
   Genes: (GJPNBCKF_01067 or GJPNBCKF_03124) and (GJPNBCKF_03970 or GJPNBCKF_03971)

6. 3-Hydroxyisopentyl-CoA hydro-lyase, EC 4.2.1.17
   3-Hydroxyisovaleryl-CoA <=> H2O + H+ + Dimethylacryloyl-CoA  (cytosol)
   Genes: (GJPNBCKF_01067 or GJPNBCKF_03124) and (GJPNBCKF_03970 or GJPNBCKF_03971)

7. (S)-3-Hydroxydodecanoyl-CoA hydro-lyase, EC 4.2.1.17
   (S)-3-Hydroxydodecanoyl-CoA <=> H2O + (2E)-Dodecenoyl-CoA  (cytosol)
   Genes: (GJPNBCKF_01067 or GJPNBCKF_03124) and (GJPNBCKF_03970 or GJPNBCKF_03971)

8. (2S,3S)-3-Hydroxy-2-methylbutanoyl-CoA hydro-liase, EC 4.2.1.17
   2-methyl-3-hydroxy-butyryl-CoA <=> H2O + Tiglyl-CoA  (cytosol)
   Genes: (GJPNBCKF_01067 or GJPNBCKF_03124) and (GJPNBCKF_03970 or GJPNBCKF_03971)

9. Enoyl-CoA-hydratase-1, EC 4.2.1.17
   H2O + H+ + Tiglyl-CoA <=> 3-Hydroxy-2-methyl-butyryl-CoA  (cytosol)
   Genes: (GJPNBCKF_01067 or GJPNBCKF_03124) and (GJPNBCKF_03970 or GJPNBCKF_03971)

10. (S)-3-Hydroxyisobutyryl-CoA hydro-lyase, EC 4.2.1.17
   H2O + Methacrylyl-CoA <=> (S)-3-Hydroxyisobutyryl-CoA  (cytosol)
   Genes: (GJPNBCKF_01067 or GJPNBCKF_03124) and (GJPNBCKF_03970 or GJPNBCKF_03971)

11. (S)-3-Hydroxyhexadecanoyl-CoA:NAD+ oxidoreductase, EC 1.1.1.35
   NAD + (S)-3-Hydroxyhexadecanoyl-CoA <=> H+ + NADH + 3-Oxopalmitoyl-CoA  (cytosol)
   Genes: (GJPNBCKF_01067 or GJPNBCKF_03124) and GJPNBCKF_03969

12. (S)-3-Hydroxyhexadecanoyl-CoA hydro-lyase, EC 4.2.1.17
   (S)-3-Hydroxyhexadecanoyl-CoA <=> H2O + (2E)-Hexadecenoyl-CoA  (cytosol)
   Genes: (GJPNBCKF_01067 or GJPNBCKF_03124) and (GJPNBCKF_03970 or GJPNBCKF_03971)

13. (S)-3-Hydroxydodecanoyl-CoA:NAD+ oxidoreductase, EC 1.1.1.35
   NAD + (S)-3-Hydroxydodecanoyl-CoA <=> H+ + NADH + 3-Oxododecanoyl-CoA  (cytosol)
   Genes: (GJPNBCKF_01067 or GJPNBCKF_03124) and GJPNBCKF_03969

14. (S)-Hydroxydecanoyl-CoA:NAD+ oxidoreductase, EC 1.1.1.35
   NAD + (S)-Hydroxydecanoyl-CoA <=> H+ + NADH + 3-Oxodecanoyl-CoA  (cytosol)
   Genes: (GJPNBCKF_01067 or GJPNBCKF_03124) and GJPNBCKF_03969

15. (S)-Hydroxydecanoyl-CoA hydro-lyase, EC 4.2.1.17
   (S)-Hydroxydecanoyl-CoA <=> H2O + (2E)-Decenoyl-CoA  (cytosol)
   Genes: (GJPNBCKF_01067 or GJPNBCKF_03124) and (GJPNBCKF_03970 or GJPNBCKF_03971)

16. (S)-Hydroxyoctanoyl-CoA:NAD+ oxidoreductase, EC 1.1.1.35
   NAD + (S)-Hydroxyoctanoyl-CoA <=> H+ + NADH + 3-Oxooctanoyl-CoA  (cytosol)
   Genes: (GJPNBCKF_01067 or GJPNBCKF_03124) and GJPNBCKF_03969

17. (S)-Hydroxyoctanoyl-CoA hydro-lyase, EC 4.2.1.17
   (S)-Hydroxyoctanoyl-CoA <=> H2O + (2E)-Octenoyl-CoA  (cytosol)
   Genes: (GJPNBCKF_01067 or GJPNBCKF_03124) and (GJPNBCKF_03970 or GJPNBCKF_03971)

18. (S)-Hydroxyhexanoyl-CoA:NAD+ oxidoreductase, EC 1.1.1.35
   NAD + (S)-Hydroxyhexanoyl-CoA <=> H+ + NADH + 3-Oxohexanoyl-CoA  (cytosol)
   Genes: (GJPNBCKF_01067 or GJPNBCKF_03124) and GJPNBCKF_03969

19. (S)-Hydroxyhexanoyl-CoA hydro-lyase, EC 4.2.1.17
   (S)-Hydroxyhexanoyl-CoA <=> H2O + (2E)-Hexenoyl-CoA  (cytosol)
   Genes: (GJPNBCKF_01067 or GJPNBCKF_03124) and (GJPNBCKF_03970 or GJPNBCKF_03971)

20. 3alpha,7alpha,24-trihydroxy-5beta-cholestanoyl-CoA:NAD+ oxidoreductase, EC 1.1.1.35
   NAD + 3alpha,7alpha,24-Trihydroxy-5beta-cholestanoyl-CoA <=> H+ + NADH + 3alpha,7alpha-Dihydroxy-5beta-24-oxocholestanoyl-CoA  (cytosol)
   Genes: (GJPNBCKF_01067 or GJPNBCKF_03124) and GJPNBCKF_03969

21. 3alpha,7alpha,12alpha,24-tetrahydroxy-5beta-cholestanoyl-CoA:NAD+ oxidoreductase, EC 1.1.1.35
   NAD + 3alpha,7alpha,12alpha,24-Tetrahydroxy-5beta-cholestanoyl-CoA <=> H+ + NADH + 3alpha,7alpha,12alpha-Trihydroxy-5beta-24-oxocholestanoyl-CoA  (cytosol)
   Genes: (GJPNBCKF_01067 or GJPNBCKF_03124) and GJPNBCKF_03969

22. 3alpha,7alpha,12alpha,24-tetrahydroxy-5beta-cholestanoyl-CoA:NAD+ oxidoreductase, EC 1.1.1.35
   NAD + (24R,25R)-3alpha,7alpha,12alpha,24-Tetrahydroxy-5beta-cholestan-26- oyl-CoA <=> H+ + NADH + 3alpha,7alpha,12alpha-Trihydroxy-5beta-24-oxocholestanoyl-CoA  (cytosol)
   Genes: (GJPNBCKF_01067 or GJPNBCKF_03124) and GJPNBCKF_03969

23. (3S)-3-Hydroxyacyl-CoA:NAD+ oxidoreductase, EC 1.1.1.35
   NAD + (Hydroxymethylphenyl)succinyl-CoA <=> H+ + NADH + Benzoylsuccinyl-CoA  (cytosol)
   Genes: (GJPNBCKF_01067 or GJPNBCKF_03124) and GJPNBCKF_03969

24. cis-2-Methyl-5-isopropylhexa-2,5-dienoyl-CoA hydro-lyase, EC 4.2.1.17
   H2O + cis-2-Methyl-5-isopropylhexa-2,5-dienoyl-CoA <=> 3-Hydroxy-2,6-dimethyl-5-methylene-heptanoyl-CoA  (cytosol)
   Genes: (GJPNBCKF_01067 or GJPNBCKF_03124) and (GJPNBCKF_03970 or GJPNBCKF_03971)

25. trans-2-Methyl-5-isopropylhexa-2,5-dienoyl-CoA hydro-lyase, EC 4.2.1.17
   H2O + trans-2-Methyl-5-isopropylhexa-2,5-dienoyl-CoA <=> 3-Hydroxy-2,6-dimethyl-5-methylene-heptanoyl-CoA  (cytosol)
   Genes: (GJPNBCKF_01067 or GJPNBCKF_03124) and (GJPNBCKF_03970 or GJPNBCKF_03971)

26. (S)-3-hydroxyacyl-CoA:NAD+ oxidoreductase, EC 1.1.1.35
   H+ + NADH + 3-Oxoadipyl-CoA => NAD + (3S)-3-Hydroxyadipyl-CoA  (cytosol)
   Genes: (GJPNBCKF_01067 or GJPNBCKF_03124) and GJPNBCKF_03969

27. (3S)-3-hydroxyacyl-CoA hydro-lyase, EC 4.2.1.17
   H2O + 5-Carboxy-2-pentenoyl-CoA <=> H+ + (3S)-3-Hydroxyadipyl-CoA  (cytosol)
   Genes: (GJPNBCKF_01067 or GJPNBCKF_03124) and (GJPNBCKF_03970 or GJPNBCKF_03971)

28. (3S)-3-Hydroxyacyl-CoA:NAD+ oxidoreductase, EC 1.1.1.35
   NAD + (S)-3-Hydroxyacyl-CoA <=> H+ + NADH + 3-Oxoacyl-CoA  (cytosol)
   Genes: (GJPNBCKF_01067 or GJPNBCKF_03124) and GJPNBCKF_03969

29. (3S)-3-Hydroxyacyl-CoA hydro-lyase, EC 4.2.1.17
   (S)-3-Hydroxyacyl-CoA <=> H2O + trans-2-Enoyl-CoA  (cytosol)
   Genes: (GJPNBCKF_01067 or GJPNBCKF_03124) and (GJPNBCKF_03970 or GJPNBCKF_03971)

30. (3R)-3-Hydroxyacyl-CoA hydro-lyase, EC 4.2.1.17
   (R)-3-Hydroxyacyl-CoA <=> H2O + cis-2,3-Dehydroacyl-CoA  (cytosol)
   Genes: (GJPNBCKF_01067 or GJPNBCKF_03124) and (GJPNBCKF_03970 or GJPNBCKF_03971)

31. (S)-3-Hydroxytetradecanoyl-CoA:NAD+ oxidoreductase, EC 1.1.1.35
   H+ + NADH + 3-Oxotetradecanoyl-CoA => NAD + (S)-3-Hydroxytetradecanoyl-CoA  (cytosol)
   Genes: (GJPNBCKF_01067 or GJPNBCKF_03124) and GJPNBCKF_03969

32. (S)-3-Hydroxytetradecanoyl-CoA hydro-lyase, EC 4.2.1.17
   (S)-3-Hydroxytetradecanoyl-CoA <=> H2O + (2E)-Tetradecenoyl-CoA  (cytosol)
   Genes: (GJPNBCKF_01067 or GJPNBCKF_03124) and (GJPNBCKF_03970 or GJPNBCKF_03971)

33. rxn07679, EC 4.2.1.17
   3-Hydroxy-OPC8-CoA <=> H2O + trans-2-Enoyl-OPC8-CoA  (cytosol)
   Genes: (GJPNBCKF_01067 or GJPNBCKF_03124) and (GJPNBCKF_03970 or GJPNBCKF_03971)

34. rxn07680, EC 1.1.1.35
   NAD + 3-Hydroxy-OPC8-CoA <=> H+ + NADH + 3-Oxo-OPC8-CoA  (cytosol)
   Genes: (GJPNBCKF_01067 or GJPNBCKF_03124) and GJPNBCKF_03969

35. rxn07683, EC 4.2.1.17
   3-Hydroxy-OPC6-CoA <=> H2O + trans-2-Enoyl-OPC6-CoA  (cytosol)
   Genes: (GJPNBCKF_01067 or GJPNBCKF_03124) and (GJPNBCKF_03970 or GJPNBCKF_03971)

36. rxn07684, EC 1.1.1.35
   NAD + 3-Hydroxy-OPC6-CoA <=> H+ + NADH + 3-Oxo-OPC6-CoA  (cytosol)
   Genes: (GJPNBCKF_01067 or GJPNBCKF_03124) and GJPNBCKF_03969

37. rxn07687, EC 4.2.1.17
   3-Hydroxy-OPC4-CoA <=> H2O + trans-2-Enoyl-OPC4-CoA  (cytosol)
   Genes: (GJPNBCKF_01067 or GJPNBCKF_03124) and (GJPNBCKF_03970 or GJPNBCKF_03971)

38. rxn07688, EC 1.1.1.35
   NAD + 3-Hydroxy-OPC4-CoA <=> H+ + NADH + 3-Oxo-OPC4-CoA  (cytosol)
   Genes: (GJPNBCKF_01067 or GJPNBCKF_03124) and GJPNBCKF_03969

39. 3-hydroxy-5-methylhex-4-enoyl-CoA hydro-lyase, EC 4.2.1.17
   H2O + (2E)-5-Methylhexa-2,4-dienoyl-CoA <=> 3-Hydroxy-5-methylhex-4-enoyl-CoA  (cytosol)
   Genes: (GJPNBCKF_01067 or GJPNBCKF_03124) and (GJPNBCKF_03970 or GJPNBCKF_03971)

40. 3-hydroxy-5-methylhex-4-enoyl-CoA:NAD+ oxidoreductase, EC 1.1.1.35
   NAD + 3-Hydroxy-5-methylhex-4-enoyl-CoA <=> H+ + NADH + 5-Methyl-3-oxo-4-hexenoyl-CoA  (cytosol)
   Genes: (GJPNBCKF_01067 or GJPNBCKF_03124) and GJPNBCKF_03969

41. 3-hydroxyacyl-CoA dehydratase (3-hydroxyoctadecanoyl-CoA), EC 4.2.1.17
   (S)-3-Hydroxyoctadecanoyl-CoA <=> H2O + (2E)-Octadecenoyl-CoA  (cytosol)
   Genes: (GJPNBCKF_01067 or GJPNBCKF_03124) and (GJPNBCKF_03970 or GJPNBCKF_03971)

42. 3-hydroxyacyl-CoA dehydrogenase (3-oxooctadecanoyl-CoA), EC 1.1.1.35
   NAD + (S)-3-Hydroxyoctadecanoyl-CoA => H+ + NADH + 3-Oxostearoyl-CoA  (cytosol)
   Genes: (GJPNBCKF_01067 or GJPNBCKF_03124) and GJPNBCKF_03969

43. Enoyl-CoA hydratase, EC 4.2.1.17
   H2O + H+ + Methacrylyl-CoA <=> 3-Hydroxyisobutyryl-CoA  (cytosol)
   Genes: (GJPNBCKF_01067 or GJPNBCKF_03124) and (GJPNBCKF_03970 or GJPNBCKF_03971)

44. 3-Hydroxy-2-methylpropanoate:NAD+ oxidoreductase, EC 1.1.1.35
   NAD + (2R)-3-hydroxy-2-methylpropanoate <=> H+ + NADH + (2S)-2-methyl-3-oxopropanoate  (cytosol)
   Genes: (GJPNBCKF_01067 or GJPNBCKF_03124) and GJPNBCKF_03969

Genes: GJPNBCKF_03643, GJPNBCKF_03644, GJPNBCKF_00898, GJPNBCKF_00947, GJPNBCKF_01068, GJPNBCKF_03123, GJPNBCKF_03967, GJPNBCKF_01067, GJPNBCKF_03124, GJPNBCKF_03969, GJPNBCKF_03970, GJPNBCKF_03971

Subsystem: adipate degradation